Valine, leucine and isoleucine biosynthesis - Vibrio sp. B1Z05
KEGG pathway viq00290
Organism: Vibrio sp. B1Z05 (Prokaryotes > Bacteria > other Gammaproteobacteria > Vibrio)
Projected from a reference pathway through KEGG orthologs, so not all of it need apply to this organism.
Only part of this genome's gene assignments is listed here.
Class: Metabolism > Amino acid metabolism

[Isoleucine biosynthesis, threonine => 2-oxobutanoate => isoleucine (module M00570, complete in this genome)]
(1) L-Threonine => 2-Oxobutanoate. L-Threonine <=> 2-Oxobutanoate + Ammonia (R00996, EC 4.3.1.19). Catalysed by threonine dehydratase: ilvA (QV280_12815).
(2) 2-Oxobutanoate => (S)-2-Aceto-2-hydroxybutanoate. Pyruvate + 2-Oxobutanoate <=> (S)-2-Aceto-2-hydroxybutanoate + CO2 (R08648, EC 2.2.1.6). Catalysed by acetolactate synthase I/III small subunit: ilvN (QV280_01505).
(3) (S)-2-Aceto-2-hydroxybutanoate <=> (R)-3-Hydroxy-3-methyl-2-oxopentanoate (R05069, EC 1.1.1.86). Catalysed by ketol-acid reductoisomerase: ilvC (QV280_12460).
(4) (R)-3-Hydroxy-3-methyl-2-oxopentanoate <=> (R)-2,3-Dihydroxy-3-methylpentanoate. (R)-2,3-Dihydroxy-3-methylpentanoate + NADP+ <=> (R)-3-Hydroxy-3-methyl-2-oxopentanoate + NADPH + H+ (R05068, EC 1.1.1.86). Catalysed by ketol-acid reductoisomerase: ilvC.
(5) (R)-2,3-Dihydroxy-3-methylpentanoate => (S)-3-Methyl-2-oxopentanoic acid. Reaction R05070.
(6) (S)-3-Methyl-2-oxopentanoic acid => L-Isoleucine. Reaction R02199.

[Leucine biosynthesis, 2-oxoisovalerate => 2-oxoisocaproate (module M00432, complete in this genome)]
(1) 3-Methyl-2-oxobutanoic acid + Acetyl-CoA => alpha-Isopropylmalate. alpha-Isopropylmalate + CoA <=> Acetyl-CoA + 3-Methyl-2-oxobutanoic acid + H2O (R01213, EC 2.3.3.13). Catalysed by 2-isopropylmalate synthase: leuA (QV280_01465).
(2) alpha-Isopropylmalate <=> (2R,3S)-3-Isopropylmalate. alpha-Isopropylmalate <=> 2-Isopropylmaleate + H2O (R03968, EC 4.2.1.33). Catalysed by 3-isopropylmalate/(R)-2-methylmalate dehydratase small subunit: leuD (QV280_01450). Then: (2R,3S)-3-Isopropylmalate <=> 2-Isopropylmaleate + H2O (R04001, EC 4.2.1.33). Catalysed by 3-isopropylmalate/(R)-2-methylmalate dehydratase small subunit: leuD.
(3) (2R,3S)-3-Isopropylmalate => 4-Methyl-2-oxopentanoate. (2R,3S)-3-Isopropylmalate + NAD+ <=> (2S)-2-Isopropyl-3-oxosuccinate + NADH + H+ (R04426, EC 1.1.1.85). Catalysed by 3-isopropylmalate dehydrogenase: leuB (QV280_01460). Then: 4-Methyl-2-oxopentanoate + CO2 <=> (2S)-2-Isopropyl-3-oxosuccinate (R01652). Non-enzymatic.

[Further reactions]
  Pyruvate => (S)-2-Acetolactate. (S)-2-Acetolactate + CO2 <=> 2 Pyruvate (R00226, EC 2.2.1.6). Catalysed by acetolactate synthase I/III small subunit: ilvN.
  (S)-2-Acetolactate <=> 3-Hydroxy-3-methyl-2-oxobutanoic acid (R05071, EC 1.1.1.86). Catalysed by ketol-acid reductoisomerase: ilvC.
  3-Hydroxy-3-methyl-2-oxobutanoic acid <=> (R)-2,3-Dihydroxy-3-methylbutanoate. (R)-2,3-Dihydroxy-3-methylbutanoate + NADP+ <=> 3-Hydroxy-3-methyl-2-oxobutanoic acid + NADPH + H+ (R04440, EC 1.1.1.86). Catalysed by ketol-acid reductoisomerase: ilvC.
  (R)-2-Methylmalate => 2-Methylmaleate. (R)-2-Methylmalate <=> 2-Methylmaleate + H2O (R03896, EC 4.2.1.35). Catalysed by 3-isopropylmalate/(R)-2-methylmalate dehydratase small subunit: leuD.
  2-Methylmaleate => D-erythro-3-Methylmalate. 2-Methylmaleate + H2O <=> D-erythro-3-Methylmalate (R03898, EC 4.2.1.35). Catalysed by 3-isopropylmalate/(R)-2-methylmalate dehydratase small subunit: leuD.
  D-erythro-3-Methylmalate => 2-Oxobutanoate. 2-Oxobutanoate + CO2 + NADH + H+ <=> D-erythro-3-Methylmalate + NAD+ (R00994, EC 1.1.1.85). Catalysed by 3-isopropylmalate dehydrogenase: leuB.

[Modules complete in this genome]
  Isoleucine biosynthesis, threonine => 2-oxobutanoate => isoleucine (M00570)
  Leucine biosynthesis, 2-oxoisovalerate => 2-oxoisocaproate (M00432)
